# Biosynthesis of nucleotide sugars - Dietzia cinnamea
KEGG pathway dcd01250
Organism: Dietzia cinnamea (Prokaryotes > Bacteria > Actinomycetota > Dietzia)
Genes are placed on KEGG's reference pathway by orthology. The organism may not use every step.
Only part of this genome's gene assignments is listed here.
Class: Pathway map

UDP-MurNAc biosynthesis, Fru-6P => UDP-MurNAc (module M00995, complete in this genome)
1. D-Fructose 6-phosphate => D-Glucosamine 6-phosphate. L-Glutamine + D-Fructose 6-phosphate <=> L-Glutamate + D-Glucosamine 6-phosphate (R00768, EC 2.6.1.16). Catalysed by glutamine---fructose-6-phosphate transaminase (isomerizing): glmS (VYL96_04255).
2. D-Glucosamine 6-phosphate => alpha-D-Glucosamine 1-phosphate. alpha-D-Glucosamine 1-phosphate <=> D-Glucosamine 6-phosphate (R02060, EC 5.4.2.10). Catalysed by phosphoglucosamine mutase: glmM (VYL96_04245).
3. alpha-D-Glucosamine 1-phosphate => N-Acetyl-alpha-D-glucosamine 1-phosphate. Acetyl-CoA + alpha-D-Glucosamine 1-phosphate <=> CoA + N-Acetyl-alpha-D-glucosamine 1-phosphate (R05332, EC 2.3.1.157). Catalysed by bifunctional UDP-N-acetylglucosamine pyrophosphorylase / glucosamine-1-phosphate N-acetyltransferase: glmU (VYL96_10800).
4. N-Acetyl-alpha-D-glucosamine 1-phosphate => UDP-N-acetyl-alpha-D-glucosamine. UTP + N-Acetyl-alpha-D-glucosamine 1-phosphate <=> Diphosphate + UDP-N-acetyl-alpha-D-glucosamine (R00416, EC 2.7.7.23). Catalysed by bifunctional UDP-N-acetylglucosamine pyrophosphorylase / glucosamine-1-phosphate N-acetyltransferase: glmU.
5. UDP-N-acetyl-alpha-D-glucosamine => UDP-N-acetyl-3-(1-carboxyvinyl)-D-glucosamine. Phosphoenolpyruvate + UDP-N-acetyl-alpha-D-glucosamine <=> UDP-N-acetyl-3-(1-carboxyvinyl)-D-glucosamine + Orthophosphate (R00660, EC 2.5.1.7). Catalysed by UDP-N-acetylglucosamine 1-carboxyvinyltransferase: murA (VYL96_03920).
6. UDP-N-acetyl-3-(1-carboxyvinyl)-D-glucosamine => UDP-N-acetylmuramate. Reaction R03191 or R03192.

dTDP-L-Rha biosynthesis, Glc-1P => dTDP-L-Rha (module M00793, complete in this genome)
1. D-Glucose 1-phosphate => dTDP-glucose. dTTP + D-Glucose 1-phosphate <=> Diphosphate + dTDP-glucose (R02328, EC 2.7.7.24). Catalysed by glucose-1-phosphate thymidylyltransferase: rfbA (VYL96_12425).
2. dTDP-glucose => dTDP-4-oxo-6-deoxy-D-glucose. dTDP-glucose <=> dTDP-4-oxo-6-deoxy-D-glucose + H2O (R06513, EC 4.2.1.46). Catalysed by dTDP-glucose 4,6-dehydratase: rfbB (VYL96_12430).
3. dTDP-4-oxo-6-deoxy-D-glucose <=> dTDP-4-dehydro-beta-L-rhamnose (R06514, EC 5.1.3.13). Catalysed by dTDP-4-dehydrorhamnose 3,5-epimerase: rfbC (VYL96_12370).
4. dTDP-4-dehydro-beta-L-rhamnose => dTDP-L-rhamnose. Reaction R02777.

GDP-Man biosynthesis, Fru-6P => GDP-Man (module M01000, complete in this genome)
1. D-Fructose 6-phosphate <=> D-Mannose 6-phosphate. D-Mannose 6-phosphate <=> D-Fructose 6-phosphate (R00772, EC 5.3.1.8). Catalysed by mannose-6-phosphate isomerase: manA (VYL96_04785).
2. D-Mannose 6-phosphate <=> D-Mannose 1-phosphate (R01818, EC 5.4.2.8). Catalysed by phosphomannomutase: VYL96_04635.
3. D-Mannose 1-phosphate => GDP-mannose. GTP + D-Mannose 1-phosphate <=> Diphosphate + GDP-mannose (R00885, EC 2.7.7.13). Catalysed by mannose-1-phosphate guanylyltransferase: VYL96_04745.

Further reactions
  D-Glucose 1-phosphate => ADP-glucose. ATP + D-Glucose 1-phosphate <=> Diphosphate + ADP-glucose (R00948, EC 2.7.7.27). Catalysed by glucose-1-phosphate adenylyltransferase: VYL96_09895.
  alpha-D-Glucose 6-phosphate <=> D-Fructose 6-phosphate (R13199, EC 5.3.1.9). Catalysed by glucose-6-phosphate isomerase: pgi (VYL96_11390).

Modules complete in this genome
  dTDP-L-Rha biosynthesis, Glc-1P => dTDP-L-Rha (M00793)
  UDP-GlcNAc biosynthesis, prokaryotes, Fru-6P => UDP-GlcNAc (M00909)
  UDP-MurNAc biosynthesis, Fru-6P => UDP-MurNAc (M00995)
  GDP-Man biosynthesis, Fru-6P => GDP-Man (M01000)
